Cardiolipin Biosynthesis CL(18:1(9Z)/22:5(4Z,7Z,10Z,13Z,16Z)/18:1(9Z)/20:2(11Z,14Z)) (SMP0215974, PW217667)

Organism: Homo sapiens
Category: Metabolite Pathway / Metabolic

Description:
Cardiolipin (CL) is an important component of the inner mitochondrial membrane where it constitutes about 20% of the total lipid composition. It is essential for the optimal function of numerous enzymes that are involved in mitochondrial energy metabolism (Wikipedia). Cardiolipin biosynthesis occurs mainly in the mitochondria, but there also exists an alternative synthesis route for CDP-diacylglycerol that takes place in the endoplasmic reticulum. This second route may supplement this pathway. All membrane-localized enzymes are coloured dark green in the image. First, dihydroxyacetone phosphate (or glycerone phosphate) from glycolysis is used by the cytosolic enzyme glycerol-3-phosphate dehydrogenase [NAD(+)] to synthesize sn-glycerol 3-phosphate. Second, the mitochondrial outer membrane enzyme glycerol-3-phosphate acyltransferase esterifies an acyl-group to the sn-1 position of sn-glycerol 3-phosphate to form 1-acyl-sn-glycerol 3-phosphate (lysophosphatidic acid or LPA). Third, the enzyme 1-acyl-sn-glycerol-3-phosphate acyltransferase converts LPA into phosphatidic acid (PA or 1,2-diacyl-sn-glycerol 3-phosphate) by esterifying an acyl-group to the sn-2 position of the glycerol backbone. PA is then transferred to the inner mitochondrial membrane to continue cardiolipin synthesis. Fourth, magnesium-dependent phosphatidate cytidylyltransferase catalyzes the conversion of PA into CDP-diacylglycerol. Fifth, CDP-diacylglycerol--glycerol-3-phosphate 3-phosphatidyltransferase synthesizes phosphatidylglycerophosphate (PGP). Sixth, phosphatidylglycerophosphatase and protein-tyrosine phosphatase dephosphorylates PGP to form phosphatidylglycerol (PG). Last, cardiolipin synthase catalyzes the synthesis of cardiolipin by transferring a phosphatidyl group from a second CDP-diacylglycerol to PG. It requires a divalent metal cation cofactor.

Proteins:
Glycerol-3-phosphate dehydrogenase [NAD(+)], cytoplasmic (GPD1, P21695); 1-Acyl-sn-glycerol-3-phosphate acyltransferase epsilon (AGPAT5, Q9NUQ2); Phosphatidate cytidylyltransferase 2 (CDS2, O95674); CDP-diacylglycerol--glycerol-3-phosphate 3-phosphatidyltransferase, mitochondrial (PGS1, Q32NB8); Phosphatidylglycerophosphatase and protein-tyrosine phosphatase 1 (PTPMT1, Q8WUK0); Cardiolipin synthase (CRLS1, Q9UJA2); Glycerol-3-phosphate acyltransferase

Genes in the diagram:
GPAM

Metabolites:
CDP-DG(18:1(9Z)/22:5(4Z,7Z,10Z,13Z,16Z)); Coenzyme A; Cytidine monophosphate; Cytidine triphosphate; Dihydroxyacetone phosphate; Glycerol 3-phosphate; Hydrogen Ion; LysoPA(18:1(9Z)/0:0); NAD; NADH; Oleoyl-CoA; Osbondoyl-CoA; PA(18:1(9Z)/22:5(4Z,7Z,10Z,13Z,16Z)); PG(16:0/16:0); PGP(18:1(9Z)/22:5(4Z,7Z,10Z,13Z,16Z)); Phosphate; Pyrophosphate; Water

Reactions among these elements:
1. Dihydroxyacetone phosphate + NADH => Glycerol 3-phosphate + NAD; catalysed by Glycerol-3-phosphate dehydrogenase [NAD(+)], cytoplasmic (GPD1)
2. Oleoyl-CoA + Glycerol 3-phosphate => Coenzyme A + LysoPA(18:1(9Z)/0:0); catalysed by Glycerol-3-phosphate acyltransferase (GPAM), glycerol-3-phosphate acyltransferase
3. LysoPA(18:1(9Z)/0:0) + Osbondoyl-CoA => PA(18:1(9Z)/22:5(4Z,7Z,10Z,13Z,16Z)) + Coenzyme A; catalysed by 1-Acyl-sn-glycerol-3-phosphate acyltransferase epsilon (AGPAT5)
4. Cytidine triphosphate + PA(18:1(9Z)/22:5(4Z,7Z,10Z,13Z,16Z)) => Pyrophosphate + CDP-DG(18:1(9Z)/22:5(4Z,7Z,10Z,13Z,16Z)); catalysed by Phosphatidate cytidylyltransferase 2 (CDS2)
5. CDP-DG(18:1(9Z)/22:5(4Z,7Z,10Z,13Z,16Z)) + Glycerol 3-phosphate => PGP(18:1(9Z)/22:5(4Z,7Z,10Z,13Z,16Z)) + Cytidine monophosphate; catalysed by CDP-diacylglycerol--glycerol-3-phosphate 3-phosphatidyltransferase, mitochondrial (PGS1)

References:
PMID 16678169, PMID 21173190, PMID 22409430, PMID 16460752, PMID 24549054, PMID 7772607, PMID 14702039, PMID 17974005